Phenylobacterium-zucineum (paromita98/RECONSTRUCTION-OF-GENOME-SCALE-METABOLIC-MODEL): L-phenylalanine degradation IV (mammalian, via side chain)
Organism: Phenylobacterium zucineum
32 reactions and 9 genes.

- 2-Oxoglutarate + L-Tryptophan <=> L-Glutamate + Indolepyruvate in the cytosol. L-Tryptophan:2-oxoglutarate aminotransferase (EC 2.6.1.1, 2.6.1.57, 2.6.1.27), encoded by NC_011144_1_2597668_2598834.
- 2-Oxoglutarate + L-Phenylalanine <=> L-Glutamate + Phenylpyruvate in the cytosol. L-Phenylalanine:2-oxoglutarate aminotransferase (EC 2.6.1.1, 2.6.1.57, 2.6.1.27), encoded by NC_011144_1_1853966_1852809 or NC_011144_1_2597668_2598834.
- 2-Oxoglutarate + 5-Hydroxy-L-tryptophan <=> L-Glutamate + 5-Hydroxyindolepyruvate in the cytosol. 5-Hydroxy-L-tryptophan:2-oxoglutarate aminotransferase (EC 2.6.1.1, 2.6.1.57, 2.6.1.27), encoded by NC_011144_1_2597668_2598834.
- NAD + PLCT <=> H+ + NADH + Phenylpyruvate in the cytosol. Phenyllactate:NAD+ oxidoreductase (EC 1.1.1.110, 1.1.1.222), no gene assigned.
- NADP + PLCT <=> H+ + NADPH + Phenylpyruvate in the cytosol. Phenyllactate:NADP+ oxidoreductase (EC 1.1.1.110, 1.1.1.222), no gene assigned.
- O2 + Phenylpyruvate => CO2 + 2-Hydroxyphenylacetate in the cytosol. Phenylpyruvate:oxygen oxidoreductase (hydroxylating,decarboxylating) (EC 1.13.11.27), encoded by NC_011144_1_3249810_3248758.
- NAD + Indolelactate <=> H+ + NADH + Indolepyruvate in the cytosol. Indolelactate:NAD+ oxidoreductase (EC 1.1.1.110, 1.1.1.222), no gene assigned.
- H+ + L-Phenylalanine => CO2 + Phenethylamine in the cytosol. L-phenylalanine carboxy-lyase (phenylethylamine-forming) (EC 4.1.1.28, 4.1.1.26, 4.1.1.27), no gene assigned.
- H2O + O2 + Phenethylamine => H2O2 + NH3 + alpha-Tolualdehyde in the cytosol. Phenethylamine:oxygen oxidoreductase (deaminating) (EC 1.4.3.4, 1.4.3.9), no gene assigned.
- H2O + NAD + alpha-Tolualdehyde <=> H+ + NADH + PACT in the cytosol. Phenylacetaldehyde:NAD+ oxidoreductase (EC 1.2.1.39), encoded by NC_011144_1_1842034_1843413 or NC_011144_1_202671_204122 or NC_011144_1_2230139_2228661 or NC_011144_1_2233795_2232326 or NC_011144_1_2827533_2826115 or NC_011144_1_3263137_3261725.
- H2O + O2 + Tryptamine => H2O2 + NH3 + Indoleacetaldehyde in the cytosol. Tryptamine:oxygen oxidoreductase(deaminating)(flavin-containing) (EC 1.4.3.4, 1.4.3.9), no gene assigned.
- H2O + O2 + Tyramine => H2O2 + NH3 + 4-Hydroxyphenylacetaldehyde in the cytosol. Tyramine:oxygen oxidoreductase(deaminating)(flavin-containing) (EC 1.4.3.4, 1.4.3.9), no gene assigned.
- H2O + O2 + Aminoacetone => H2O2 + NH3 + 2-Oxopropanal in the cytosol. Aminoacetone:oxygen oxidoreductase(deaminating)(flavin-containing) (EC 1.4.3.4, 1.4.3.9), no gene assigned.
- H2O + O2 + Arterenol => H2O2 + NH3 + 3,4-Dihydroxymandelaldehyde in the cytosol. 4-[(1R)-2-Amino-1-hydroxyethyl]-1,2-benzenediol:oxygen oxidoreductase(deaminating)(flavin-containing) (EC 1.4.3.4, 1.4.3.9), no gene assigned.
- H2O + O2 + Serotonin => H2O2 + NH3 + 5-Hydroxyindoleacetaldehyde in the cytosol. 5-Hydroxytryptamine:oxygen oxidoreductase(deaminating)(flavin-containing) (EC 1.4.3.4, 1.4.3.9), no gene assigned.
- H2O + O2 + L-Adrenaline => H2O2 + 3,4-Dihydroxymandelaldehyde + Methanamine in the cytosol. 4-[(1R)-1-Hydroxy-2-(methylamino)ethyl]-1,2-benzenediol:oxygen oxidoreductase(deaminating)(flavin-containing) (EC 1.4.3.4, 1.4.3.9), no gene assigned.
- NAD + HPL <=> H+ + NADH + p-hydroxyphenylpyruvate in the cytosol. 4-hydroxyphenyllactate:NAD+ oxidoreductase (EC 1.1.1.110, 1.1.1.222), no gene assigned.
- O2 + p-hydroxyphenylpyruvate => CO2 + Homogentisate in the cytosol. 4-Hydroxyphenylpyruvate:oxygen oxidoreductase (hydroxylating,decarboxylating) (EC 1.13.11.27), encoded by NC_011144_1_3249810_3248758.
- NAD + (R)-3-(4-Hydroxyphenyl)lactate <=> H+ + NADH + p-hydroxyphenylpyruvate in the cytosol. (R)-3-(4-hydroxyphenyl)lactate:NAD+ 2-oxidoreductase (EC 1.1.1.110, 1.1.1.222), no gene assigned.
- NADP + HPL <=> H+ + NADPH + p-hydroxyphenylpyruvate in the cytosol. 4-Hydroxyphenyllactate:NADP+ oxidoreductase (EC 1.1.1.110, 1.1.1.222), no gene assigned.
- NADP + (R)-3-(4-Hydroxyphenyl)lactate <=> H+ + NADPH + p-hydroxyphenylpyruvate in the cytosol. (R)-3-(4-hydroxyphenyl)lactate:NADP+ 2-oxidoreductase (EC 1.1.1.110, 1.1.1.222), no gene assigned.
- H2O + O2 + N-Acetylputrescine => H2O2 + NH3 + N4-Acetylaminobutanal in the cytosol. N-Acetylputrescine:oxygen oxidoreductase(deaminating)(flavin-containing) (EC 1.4.3.4, 1.4.3.9), no gene assigned.
- H2O + O2 + Dopamine => H2O2 + NH3 + Protocatechuatealdehyde in the cytosol. 4-(2-Aminoethyl)-1,2-benzenediol:oxygen oxidoreductase(deaminating)(flavin-containing) (EC 1.4.3.4, 1.4.3.9), no gene assigned.
- H2O + O2 + 3-Methylhistamine => H2O2 + NH3 + Methylimidazoleacetaldehyde in the cytosol. N-Methylhistamine:oxygen oxidoreductase (deaminating) (copper-containing) (EC 1.4.3.4, 1.4.3.9), no gene assigned.
- H2O + O2 + 3-Methoxytyramine => H2O2 + NH3 + 3-Methoxy-4-hydroxyphenylacetaldehyde in the cytosol. 3-Methoxytyramine:oxygen oxidoreductase (deaminating) (copper-containing) (EC 1.4.3.4, 1.4.3.9), no gene assigned.
- H2O + O2 + L-Normetanephrine => H2O2 + NH3 + 3-Methoxy-4-hydroxyphenylglycolaldehyde in the cytosol. L-Normetanephrine:oxygen oxidoreductase (deaminating) (copper-containing) (EC 1.4.3.4, 1.4.3.9), no gene assigned.
- H2O + O2 + L-Metanephrine => H2O2 + Methanamine + 3-Methoxy-4-hydroxyphenylglycolaldehyde in the cytosol. L-Metanephrine:oxygen oxidoreductase (deaminating) (flavin-containing) (EC 1.4.3.4, 1.4.3.9), no gene assigned.
- O2 + 3-Hydroxykynurenamine => H2O2 + NH3 + Quinoline-4,8-diol in the cytosol. 3-Hydroxykynurenamine:oxygen oxidoreductase(deaminating)(flavin-containing) (EC 1.4.3.4, 1.4.3.9), no gene assigned.
- O2 + 5-Hydroxykynurenamine => H2O2 + NH3 + Quinoline-4,6-diol in the cytosol. 5-Hydroxykynurenamine:oxygen oxidoreductase(deaminating)(flavin-containing) (EC 1.4.3.4, 1.4.3.9), no gene assigned.
- H2O + O2 + Didemethylcitalopram => H2O2 + NH3 + Citalopram aldehyde in the cytosol. didemethylcitalopram:oxygen oxidoreductase(deaminating)(flavin-containing) (EC 1.4.3.4, 1.4.3.9), no gene assigned.
- H2O + O2 + Citalopram => H2O2 + Citalopram aldehyde + (CH3)2NH in the cytosol. Citalopram:oxygen oxidoreductase(deaminating)(flavin-containing) (EC 1.4.3.4, 1.4.3.9), no gene assigned.
- H2O + O2 + Demethylcitalopram => H2O2 + Methanamine + Citalopram aldehyde in the cytosol. Demethylcitalopram:oxygen oxidoreductase(deaminating)(flavin-containing) (EC 1.4.3.4, 1.4.3.9), no gene assigned.